Exchange and demand reactions in Lactiplantibacillus plantarum
Subsystem of Lactobacillus plantarum strain FlyG11.2.6 (Tjmoutinho/Lactobacillus), a genome-scale metabolic model of Lactiplantibacillus plantarum. It holds 103 reactions.

Boundary reactions, extracellular, both ways: H+; L-methionine R-oxide; Pb; Glycine; L-alanylglycine; ala-L-Thr-L; ala-L-glu-L; Salicin; Cd2+; GLUM; D-Fructose; Glycerol-3-phosphate; H2O; L-Glutamate; Na+; Cu2+; L-Arabinose; D-Mannitol; Cys-Gly; GLCN; NH3; Fe2+; Maltose; Glycerol; Gly-Met; Phosphate; L-Methionine; Choline sulfate; Zn2+; Choline; ala-L-asp-L; Sucrose; Dulcose; Gly-Phe; D-Serine; L-Serine; Xylose; Ferrichrome; D-Methionine; N-Acetyl-D-glucosamine; Butyro-betaine; Gly-Cys; Ursin; XAN; Gly-Gln; Allantoin; Riboflavin; Sorbitol; D-Alanine; Galactose; Cytosine; Mg; L-Malate; D-Mannose; Thiamin; L-Lactate; L-Lysine; BET; Gly-Tyr; fe3; Mn2+; Co2+; ARSENOBETAINE; L-Methionine S-oxide; 2-Oxoglutarate; Hg2+; Ala-Leu; gly-asp-L; D-Glucose; Citrate; Succinate; TRHL; D-Ribose; HYXN; crotonobetaine; gly-pro-L; Gly-Leu; BIOT; O2; gly-glu-L; Ala-Gln; Uracil; L-Glutamine; met-L-ala-L; gly-asn-L; K+; Ala-His; CELB; CO2; L-Valine; Lanosterol; Folate; ocdca; Spermidine; Ca2+; Heme; Nicotinamide ribonucleotide; Sulfate; Menaquinone 7; Cl-; PAN; L-Isoleucine.

Boundary reactions, cytosol, both ways: Biomass.